Metabolic pathways - Francisella philomiragia O#319-029 (part 3 of 5)
KEGG pathway fpi01100
Organism: Francisella philomiragia O#319-029 (Prokaryotes > Bacteria > other Gammaproteobacteria > Francisella)
Projected from a reference pathway through KEGG orthologs, so not all of it need apply to this organism.

## Tetrahydrofolate biosynthesis, GTP => THF (module M00126, partly present)
Step 11: Dihydropteroate <=> Dihydrofolate. ATP + Dihydropteroate + L-Glutamate <=> ADP + Orthophosphate + Dihydrofolate (R02237, EC 6.3.2.12, 6.3.2.17). Catalysed by dihydrofolate synthase / folylpolyglutamate synthase: folC (BF30_746).
Step 12: Dihydrofolate <=> Tetrahydrofolate. Tetrahydrofolate + NAD+ <=> Dihydrofolate + NADH + H+ (R00936, EC 1.5.1.3). Catalysed by dihydrofolate reductase: dfrA (BF30_801). Alternatively: Tetrahydrofolate + NADP+ <=> Dihydrofolate + NADPH + H+ (R00939, EC 1.5.1.3). Catalysed by dihydrofolate reductase: dfrA.

## KDO2-lipid A biosynthesis, Raetz pathway, LpxL-LpxM type (module M00060, partly present)
Step 1: UDP-N-acetyl-alpha-D-glucosamine <=> UDP-3-O-(3-hydroxytetradecanoyl)-N-acetylglucosamine. (3R)-3-Hydroxytetradecanoyl-[acyl-carrier protein] + UDP-N-acetyl-alpha-D-glucosamine <=> Acyl-carrier protein + UDP-3-O-(3-hydroxytetradecanoyl)-N-acetylglucosamine (R04567, EC 2.3.1.129). Catalysed by UDP-N-acetylglucosamine acyltransferase: lpxA (BF30_1446).
Step 2: UDP-3-O-(3-hydroxytetradecanoyl)-N-acetylglucosamine <=> UDP-3-O-(3-hydroxytetradecanoyl)-D-glucosamine. UDP-3-O-(3-hydroxytetradecanoyl)-N-acetylglucosamine + H2O <=> UDP-3-O-(3-hydroxytetradecanoyl)-D-glucosamine + Acetate (R04587, EC 3.5.1.108). Catalysed by UDP-3-O-[3-hydroxymyristoyl] N-acetylglucosamine deacetylase: lpxC (BF30_862).
Step 3: UDP-3-O-(3-hydroxytetradecanoyl)-D-glucosamine <=> UDP-2,3-bis(3-hydroxytetradecanoyl)glucosamine. UDP-3-O-(3-hydroxytetradecanoyl)-D-glucosamine + (3R)-3-Hydroxytetradecanoyl-[acyl-carrier protein] <=> UDP-2,3-bis(3-hydroxytetradecanoyl)glucosamine + Acyl-carrier protein (R04550, EC 2.3.1.191). Catalysed by UDP-3-O-[3-hydroxymyristoyl] glucosamine N-acyltransferase: lpxD (BF30_1444), lpxD (BF30_834).
Step 4: UDP-2,3-bis(3-hydroxytetradecanoyl)glucosamine <=> Lipid X. UDP-2,3-bis(3-hydroxytetradecanoyl)glucosamine + H2O <=> UMP + Lipid X (R04549, EC 3.6.1.54). Catalysed by UDP-2,3-diacylglucosamine hydrolase: lpxH (BF30_484).
Step 5: UDP-2,3-bis(3-hydroxytetradecanoyl)glucosamine + Lipid X <=> Lipid A disaccharide. UDP-2,3-bis(3-hydroxytetradecanoyl)glucosamine + Lipid X <=> UDP + Lipid A disaccharide (R04606, EC 2.4.1.182). Catalysed by lipid-A-disaccharide synthase: lpxB (BF30_1447).
Step 6: Lipid A disaccharide <=> 2,3,2'3'-Tetrakis(3-hydroxytetradecanoyl)-D-glucosaminyl-1,6-beta-D-glucosamine 1,4'-bisphosphate. ATP + Lipid A disaccharide <=> ADP + 2,3,2'3'-Tetrakis(3-hydroxytetradecanoyl)-D-glucosaminyl-1,6-beta-D-glucosamine 1,4'-bisphosphate (R04657, EC 2.7.1.130). Catalysed by tetraacyldisaccharide 4'-kinase: lpxK (BF30_1246).
Step 7: 2,3,2'3'-Tetrakis(3-hydroxytetradecanoyl)-D-glucosaminyl-1,6-beta-D-glucosamine 1,4'-bisphosphate <=> 3-Deoxy-D-manno-octulosonyl-lipid IV(A). 2,3,2'3'-Tetrakis(3-hydroxytetradecanoyl)-D-glucosaminyl-1,6-beta-D-glucosamine 1,4'-bisphosphate + CMP-3-deoxy-D-manno-octulosonate <=> 3-Deoxy-D-manno-octulosonyl-lipid IV(A) + CMP (R04658, EC 2.4.99.12). Catalysed by 3-deoxy-D-manno-octulosonic-acid transferase: BF30_1453.
Step 8: 3-Deoxy-D-manno-octulosonyl-lipid IV(A) <=> KDO2-lipid IVA. 3-Deoxy-D-manno-octulosonyl-lipid IV(A) + CMP-3-deoxy-D-manno-octulosonate <=> KDO2-lipid IVA + CMP (R05074, EC 2.4.99.13). Catalysed by 3-deoxy-D-manno-octulosonic-acid transferase: BF30_1453.
Step 9: KDO2-lipid IVA <=> Lauroyl-KDO2-lipid IV(A). Dodecanoyl-[acyl-carrier protein] + KDO2-lipid IVA <=> Lauroyl-KDO2-lipid IV(A) + Acyl-carrier protein (R05146, EC 2.3.1.241). Catalysed by Kdo2-lipid IVA lauroyltransferase/acyltransferase: BF30_971, BF30_972.
Step 10: Lauroyl-KDO2-lipid IV(A) <=> KDO2-lipid A. Reaction R05075. No gene is listed for this step.

## Glycolysis (Embden-Meyerhof pathway), glucose => pyruvate (module M00001, partly present)
Step 1: alpha-D-Glucose <=> alpha-D-Glucose 6-phosphate. Reaction R01786 (glk, BF30_398, BF30_399, BF30_60), as in step 1 of module M00549.
Step 2: alpha-D-Glucose 6-phosphate <=> D-Fructose 6-phosphate (R13199, EC 5.3.1.9). Catalysed by glucose-6-phosphate isomerase: pgi (BF30_331).
Step 3: D-Fructose 6-phosphate <=> D-Fructose 1,6-bisphosphate. Reaction R00756 or R05805. No gene is listed for this step.
Step 4: D-Fructose 1,6-bisphosphate <=> Glycerone phosphate + D-Glyceraldehyde 3-phosphate. Reaction R01068 (fba), as in step 7 of module M00003.
Step 5: Glycerone phosphate <=> D-Glyceraldehyde 3-phosphate. Reaction R01015 (tpiA), as in step 6 of module M00003.
Step 6: D-Glyceraldehyde 3-phosphate <=> 3-Phospho-D-glyceroyl phosphate. Reaction R01061 (gap), as in step 5 of module M00003.
Step 7: 3-Phospho-D-glyceroyl phosphate <=> 3-Phospho-D-glycerate. Reaction R01512 (BF30_1612), as in step 4 of module M00003.
Step 8: 3-Phospho-D-glycerate <=> 2-Phospho-D-glycerate. Reaction R01518 (gpmI), as in step 3 of module M00003.
Step 9: 2-Phospho-D-glycerate <=> Phosphoenolpyruvate. Reaction R00658 (eno), as in step 2 of module M00003.
Step 10: Phosphoenolpyruvate <=> Pyruvate. ATP + Pyruvate <=> ADP + Phosphoenolpyruvate (R00200, EC 2.7.1.40). Catalysed by pyruvate kinase: pyk (BF30_1613).

## Heme biosynthesis, plants and bacteria, glutamate => heme (module M00121, partly present)
Step 1: L-Glutamate <=> L-Glutamyl-tRNA(Glu). tRNA(Glu) + L-Glutamate + ATP <=> L-Glutamyl-tRNA(Glu) + Diphosphate + AMP (R05578, EC 6.1.1.17). Catalysed by glutamyl-tRNA synthetase: gltX (BF30_805).
Step 2: L-Glutamyl-tRNA(Glu) <=> (S)-4-Amino-5-oxopentanoate. L-Glutamyl-tRNA(Glu) + NADPH + H+ <=> (S)-4-Amino-5-oxopentanoate + tRNA(Glu) + NADP+ (R04109, EC 1.2.1.70). Catalysed by glutamyl-tRNA reductase: hemA (BF30_1311).
Step 3: (S)-4-Amino-5-oxopentanoate <=> 5-Aminolevulinate. 5-Aminolevulinate <=> (S)-4-Amino-5-oxopentanoate (R02272, EC 5.4.3.8). Catalysed by glutamate-1-semialdehyde 2,1-aminomutase: hemL (BF30_68).
Step 4: 5-Aminolevulinate <=> Porphobilinogen. 2 5-Aminolevulinate <=> Porphobilinogen + 2 H2O (R00036, EC 4.2.1.24). Catalysed by porphobilinogen synthase: BF30_459.
Step 5: Porphobilinogen <=> Hydroxymethylbilane. 4 Porphobilinogen + H2O <=> Hydroxymethylbilane + 4 Ammonia (R00084, EC 2.5.1.61). Catalysed by hydroxymethylbilane synthase: hemC (BF30_898).
Step 6: Hydroxymethylbilane <=> Uroporphyrinogen III. Hydroxymethylbilane <=> Uroporphyrinogen III + H2O (R03165, EC 4.2.1.75). Catalysed by uroporphyrinogen-III synthase: BF30_1564.
Step 7: Uroporphyrinogen III <=> Coproporphyrinogen III. Uroporphyrinogen III <=> Coproporphyrinogen III + 4 CO2 (R03197, EC 4.1.1.37). Catalysed by uroporphyrinogen decarboxylase: hemE (BF30_1174).
Step 8: Coproporphyrinogen III <=> Protoporphyrinogen IX. Coproporphyrinogen III + Oxygen <=> Protoporphyrinogen IX + 2 CO2 + 2 H2O (R03220, EC 1.3.3.3). Catalysed by coproporphyrinogen III oxidase: hemF (BF30_101).
Step 9: Protoporphyrinogen IX <=> Protoporphyrin. Reaction R03222 or R09489 or R12605. No gene is listed for this step.
Step 10: Protoporphyrin <=> Heme. Protoporphyrin + Fe2+ <=> Heme + 2 H+ (R00310, EC 4.98.1.1). Catalysed by protoporphyrin/coproporphyrin ferrochelatase: hemH (BF30_162).

## Reductive citrate cycle (Arnon-Buchanan cycle) (module M00173, partly present)
Step 1: Acetyl-CoA <=> Pyruvate. Reaction R01196 or R10866. No gene is listed for this step.
Step 2: Pyruvate <=> Phosphoenolpyruvate. ATP + Pyruvate + Orthophosphate <=> AMP + Phosphoenolpyruvate + Diphosphate (R00206, EC 2.7.9.1). Catalysed by pyruvate, orthophosphate dikinase: ppdK (BF30_977).
Step 3: Phosphoenolpyruvate <=> Oxaloacetate. Orthophosphate + Oxaloacetate <=> H2O + Phosphoenolpyruvate + CO2 (R00345, EC 4.1.1.31). Catalysed by phosphoenolpyruvate carboxylase: BF30_815.
Step 4: Oxaloacetate <=> (S)-Malate. Reaction R00342 (mdh), as in step 10 of module M00009.
Step 5: (S)-Malate <=> Fumarate. Reaction R01082 (BF30_684, fumC), as in step 9 of module M00009.
Step 6: Fumarate <=> Succinate. Reaction R02164 (sdhA, BF30_1203, sdhC, sdhD), as in step 8 of module M00009.
Step 7: Succinate <=> Succinyl-CoA. Reaction R00405 (sucD, sucC), as in step 7 of module M00009.
Step 8: Succinyl-CoA <=> 2-Oxoglutarate. Reaction R01197. No gene is listed for this step.
Step 9: 2-Oxoglutarate <=> Isocitrate. Reaction R00267 (BF30_1488), as in step 3 of module M00009.
Step 10: Isocitrate <=> cis-Aconitate. Reaction R01900 (acnA), as in step 2 of module M00009.
Step 11: cis-Aconitate <=> Citrate. Reaction R01325 (acnA), as in step 2 of module M00009.
Step 12: Citrate <=> (3S)-Citryl-CoA. Reaction R01322. No gene is listed for this step.
Step 13: (3S)-Citryl-CoA <=> Oxaloacetate + Acetyl-CoA. Reaction R00354. No gene is listed for this step.

## Riboflavin biosynthesis, plants and bacteria, GTP => riboflavin/FMN/FAD (module M00125, partly present)
Step 1: GTP <=> 2,5-Diamino-6-(5-phospho-D-ribosylamino)pyrimidin-4(3H)-one. GTP + 4 H2O <=> Formate + 2,5-Diamino-6-(5-phospho-D-ribosylamino)pyrimidin-4(3H)-one + 2 Orthophosphate (R00425, EC 3.5.4.25). Catalysed by 3,4-dihydroxy 2-butanone 4-phosphate synthase / GTP cyclohydrolase II: ribB (BF30_924).
Step 2: 2,5-Diamino-6-(5-phospho-D-ribosylamino)pyrimidin-4(3H)-one <=> 5-Amino-6-(5'-phosphoribosylamino)uracil. 2,5-Diamino-6-(5-phospho-D-ribosylamino)pyrimidin-4(3H)-one + H2O <=> 5-Amino-6-(5'-phosphoribosylamino)uracil + Ammonia (R03459, EC 3.5.4.26). Catalysed by diaminohydroxyphosphoribosylaminopyrimidine deaminase / 5-amino-6-(5-phosphoribosylamino)uracil reductase: ribD (BF30_922).
Step 3: 5-Amino-6-(5'-phosphoribosylamino)uracil <=> 5-Amino-6-(5'-phospho-D-ribitylamino)uracil. 5-Amino-6-(5'-phospho-D-ribitylamino)uracil + NADP+ <=> 5-Amino-6-(5'-phosphoribosylamino)uracil + NADPH + H+ (R03458, EC 1.1.1.193). Catalysed by diaminohydroxyphosphoribosylaminopyrimidine deaminase / 5-amino-6-(5-phosphoribosylamino)uracil reductase: ribD.
Step 4: 5-Amino-6-(5'-phospho-D-ribitylamino)uracil <=> 5-Amino-6-(1-D-ribitylamino)uracil. Reaction R07280. No gene is listed for this step.
Step 5: New starting compound: D-Ribulose 5-phosphate <=> L-3,4-Dihydroxybutan-2-one 4-phosphate. D-Ribulose 5-phosphate <=> L-3,4-Dihydroxybutan-2-one 4-phosphate + Formate (R07281, EC 4.1.99.12). Catalysed by 3,4-dihydroxy 2-butanone 4-phosphate synthase / GTP cyclohydrolase II: ribB.
Step 6: 5-Amino-6-(1-D-ribitylamino)uracil + L-3,4-Dihydroxybutan-2-one 4-phosphate <=> 6,7-Dimethyl-8-(D-ribityl)lumazine. 5-Amino-6-(1-D-ribitylamino)uracil + L-3,4-Dihydroxybutan-2-one 4-phosphate <=> 6,7-Dimethyl-8-(D-ribityl)lumazine + 2 H2O + Orthophosphate (R04457, EC 2.5.1.78). Catalysed by 6,7-dimethyl-8-ribityllumazine synthase: ribH (BF30_925).
Step 7: 6,7-Dimethyl-8-(D-ribityl)lumazine <=> Riboflavin. 2 6,7-Dimethyl-8-(D-ribityl)lumazine <=> Riboflavin + 5-Amino-6-(1-D-ribitylamino)uracil (R00066, EC 2.5.1.9). Catalysed by riboflavin synthase: ribE (BF30_923).
Step 8: Riboflavin <=> FMN. ATP + Riboflavin <=> ADP + FMN (R00549, EC 2.7.1.26). Catalysed by riboflavin kinase / FMN adenylyltransferase: ribF (BF30_587).
Step 9: FMN <=> FAD. ATP + FMN <=> Diphosphate + FAD (R00161, EC 2.7.7.2). Catalysed by riboflavin kinase / FMN adenylyltransferase: ribF.

## Ubiquinone biosynthesis, prokaryotes, chorismate (+ polyprenyl-PP) => ubiquinol (module M00117, partly present)
Step 1: Chorismate <=> 4-Hydroxybenzoate. 4-Hydroxybenzoate + Pyruvate <=> Chorismate (R01302, EC 4.1.3.40). Catalysed by chorismate lyase: BF30_645.
Step 2: 4-Hydroxybenzoate + all-trans-Polyprenyl diphosphate <=> 4-Hydroxy-3-polyprenylbenzoate. all-trans-Polyprenyl diphosphate + 4-Hydroxybenzoate <=> 4-Hydroxy-3-polyprenylbenzoate + Diphosphate (R05000, EC 2.5.1.39). Catalysed by 4-hydroxybenzoate polyprenyltransferase: ubiA (BF30_646).
Step 3: 4-Hydroxy-3-polyprenylbenzoate <=> 2-Polyprenylphenol. Reaction R04985. No gene is listed for this step.
Step 4: 2-Polyprenylphenol <=> 2-Polyprenyl-6-hydroxyphenol. 2-Polyprenylphenol + NADPH + H+ + Oxygen <=> 2-Polyprenyl-6-hydroxyphenol + NADP+ + H2O (R08768, EC 1.14.13.240). Catalysed by 2-polyprenylphenol 6-hydroxylase: BF30_1708.
Step 5: 2-Polyprenyl-6-hydroxyphenol <=> 2-Polyprenyl-6-methoxyphenol. 2-Polyprenyl-6-hydroxyphenol + S-Adenosyl-L-methionine <=> 2-Polyprenyl-6-methoxyphenol + S-Adenosyl-L-homocysteine (R08769, EC 2.1.1.222). Catalysed by 2-polyprenyl-6-hydroxyphenyl methylase / 3-demethylubiquinone-9 3-methyltransferase: ubiG (BF30_700).
Step 6: 2-Polyprenyl-6-methoxyphenol <=> 2-Methoxy-6-all-trans-polyprenyl-1,4-benzoquinol. 2-Polyprenyl-6-methoxyphenol + Oxygen <=> 2-Methoxy-6-all-trans-polyprenyl-1,4-benzoquinol + H2O (R12658, EC 1.14.13.-). Catalysed by 2-octaprenyl-6-methoxyphenol hydroxylase: BF30_1707.
Step 7: 2-Methoxy-6-all-trans-polyprenyl-1,4-benzoquinol <=> 5-Methoxy-2-methyl-3-(all-trans-polyprenyl)benzene-1,4-diol. S-Adenosyl-L-methionine + 2-Methoxy-6-all-trans-polyprenyl-1,4-benzoquinol <=> S-Adenosyl-L-homocysteine + 5-Methoxy-2-methyl-3-(all-trans-polyprenyl)benzene-1,4-diol (R09737, EC 2.1.1.201). Catalysed by demethylmenaquinone methyltransferase / 2-methoxy-6-polyprenyl-1,4-benzoquinol methylase: ubiE (BF30_573).
Step 8: 5-Methoxy-2-methyl-3-(all-trans-polyprenyl)benzene-1,4-diol <=> 3-Demethylubiquinol. 5-Methoxy-2-methyl-3-(all-trans-polyprenyl)benzene-1,4-diol + Reduced acceptor + Oxygen <=> 3-Demethylubiquinol + Acceptor + H2O (R12067, EC 1.14.99.60). Catalysed by 3-demethoxyubiquinol 3-hydroxylase: coq7 (BF30_1898).
Step 9: 3-Demethylubiquinol <=> Ubiquinol. S-Adenosyl-L-methionine + 3-Demethylubiquinol <=> S-Adenosyl-L-homocysteine + Ubiquinol (R12657, EC 2.1.1.64). Catalysed by 2-polyprenyl-6-hydroxyphenyl methylase / 3-demethylubiquinone-9 3-methyltransferase: ubiG.

## C5 isoprenoid biosynthesis, non-mevalonate pathway (module M00096, partly present)
Step 1: D-Glyceraldehyde 3-phosphate + Pyruvate <=> 1-Deoxy-D-xylulose 5-phosphate. Pyruvate + D-Glyceraldehyde 3-phosphate <=> 1-Deoxy-D-xylulose 5-phosphate + CO2 (R05636, EC 2.2.1.7). Catalysed by 1-deoxy-D-xylulose-5-phosphate synthase: dxs (BF30_1996).
Step 2: 1-Deoxy-D-xylulose 5-phosphate <=> 2-C-Methyl-D-erythritol 4-phosphate. 2-C-Methyl-D-erythritol 4-phosphate + NADP+ <=> 1-Deoxy-D-xylulose 5-phosphate + NADPH + H+ (R05688, EC 1.1.1.267). Catalysed by 1-deoxy-D-xylulose-5-phosphate reductoisomerase: dxr (BF30_1441).
Step 3: 2-C-Methyl-D-erythritol 4-phosphate <=> 4-(Cytidine 5'-diphospho)-2-C-methyl-D-erythritol. 2-C-Methyl-D-erythritol 4-phosphate + CTP <=> 4-(Cytidine 5'-diphospho)-2-C-methyl-D-erythritol + Diphosphate (R05633, EC 2.7.7.60). Catalysed by 2-C-methyl-D-erythritol 4-phosphate cytidylyltransferase: ispD (BF30_393).
Step 4: 4-(Cytidine 5'-diphospho)-2-C-methyl-D-erythritol <=> 2-Phospho-4-(cytidine 5'-diphospho)-2-C-methyl-D-erythritol. 4-(Cytidine 5'-diphospho)-2-C-methyl-D-erythritol + ATP <=> 2-Phospho-4-(cytidine 5'-diphospho)-2-C-methyl-D-erythritol + ADP (R05634, EC 2.7.1.148). Catalysed by 4-diphosphocytidyl-2-C-methyl-D-erythritol kinase: ispE (BF30_883).
Step 5: 2-Phospho-4-(cytidine 5'-diphospho)-2-C-methyl-D-erythritol <=> 2-C-Methyl-D-erythritol 2,4-cyclodiphosphate. 2-Phospho-4-(cytidine 5'-diphospho)-2-C-methyl-D-erythritol <=> 2-C-Methyl-D-erythritol 2,4-cyclodiphosphate + CMP (R05637, EC 4.6.1.12). Catalysed by 2-C-methyl-D-erythritol 2,4-cyclodiphosphate synthase: ispF (BF30_1765).
Step 6: 2-C-Methyl-D-erythritol 2,4-cyclodiphosphate <=> 1-Hydroxy-2-methyl-2-butenyl 4-diphosphate. 2-C-Methyl-D-erythritol 2,4-cyclodiphosphate + 2 Reduced ferredoxin <=> 1-Hydroxy-2-methyl-2-butenyl 4-diphosphate + H2O + 2 Oxidized ferredoxin (R08689, EC 1.17.7.1). Catalysed by (E)-4-hydroxy-3-methylbut-2-enyl-diphosphate synthase: ispG (BF30_204). Alternatively: 1-Hydroxy-2-methyl-2-butenyl 4-diphosphate + H2O + Oxidized flavodoxin <=> 2-C-Methyl-D-erythritol 2,4-cyclodiphosphate + Reduced flavodoxin (R10859, EC 1.17.7.3). Catalysed by (E)-4-hydroxy-3-methylbut-2-enyl-diphosphate synthase: ispG.
Step 7: 1-Hydroxy-2-methyl-2-butenyl 4-diphosphate <=> Isopentenyl diphosphate. 1-Hydroxy-2-methyl-2-butenyl 4-diphosphate + 2 Reduced ferredoxin + 2 H+ <=> Isopentenyl diphosphate + 2 Oxidized ferredoxin + H2O (R05884, EC 1.17.7.4). Catalysed by 4-hydroxy-3-methylbut-2-en-1-yl diphosphate reductase: ispH (BF30_669).
Step 8: Isopentenyl diphosphate <=> Dimethylallyl diphosphate. Reaction R01123. No gene is listed for this step.

## Lysine biosynthesis, succinyl-DAP pathway, aspartate => lysine (module M00016, partly present)
Step 1: L-Aspartate <=> 4-Phospho-L-aspartate. Reaction R00480 (BF30_1098, BF30_1156, BF30_489), as in step 1 of module M00018.
Step 2: 4-Phospho-L-aspartate <=> L-Aspartate 4-semialdehyde. Reaction R02291 (asd), as in step 2 of module M00018.
Step 3: L-Aspartate 4-semialdehyde <=> (2S,4S)-4-Hydroxy-2,3,4,5-tetrahydrodipicolinate. L-Aspartate 4-semialdehyde + Pyruvate <=> (2S,4S)-4-Hydroxy-2,3,4,5-tetrahydrodipicolinate + H2O (R10147, EC 4.3.3.7). Catalysed by 4-hydroxy-tetrahydrodipicolinate synthase: dapA (BF30_1100).
Step 4: (2S,4S)-4-Hydroxy-2,3,4,5-tetrahydrodipicolinate <=> 2,3,4,5-Tetrahydrodipicolinate. 2,3,4,5-Tetrahydrodipicolinate + NAD+ + H2O <=> (2S,4S)-4-Hydroxy-2,3,4,5-tetrahydrodipicolinate + NADH + H+ (R04198, EC 1.17.1.8). Catalysed by 4-hydroxy-tetrahydrodipicolinate reductase: BF30_1099. Alternatively: 2,3,4,5-Tetrahydrodipicolinate + NADP+ + H2O <=> (2S,4S)-4-Hydroxy-2,3,4,5-tetrahydrodipicolinate + NADPH + H+ (R04199, EC 1.17.1.8). Catalysed by 4-hydroxy-tetrahydrodipicolinate reductase: BF30_1099.
Step 5: 2,3,4,5-Tetrahydrodipicolinate <=> N-Succinyl-2-L-amino-6-oxoheptanedioate. Succinyl-CoA + 2,3,4,5-Tetrahydrodipicolinate + H2O <=> CoA + N-Succinyl-2-L-amino-6-oxoheptanedioate (R04365, EC 2.3.1.117). Catalysed by 2,3,4,5-tetrahydropyridine-2,6-dicarboxylate N-succinyltransferase: BF30_1101.
Step 6: N-Succinyl-2-L-amino-6-oxoheptanedioate <=> N-Succinyl-LL-2,6-diaminoheptanedioate. Reaction R04475. No gene is listed for this step.
Step 7: N-Succinyl-LL-2,6-diaminoheptanedioate <=> LL-2,6-Diaminoheptanedioate. Reaction R02734. No gene is listed for this step.
Step 8: LL-2,6-Diaminoheptanedioate <=> meso-2,6-Diaminoheptanedioate. Reaction R02735. No gene is listed for this step.
Step 9: meso-2,6-Diaminoheptanedioate <=> L-Lysine. meso-2,6-Diaminoheptanedioate <=> L-Lysine + CO2 (R00451, EC 4.1.1.20). Catalysed by diaminopimelate decarboxylase: BF30_1102, lysA (BF30_1351).

## De novo pyrimidine biosynthesis, glutamine (+ PRPP) => UMP (module M00051, partly present)
Step 1: L-Glutamine <=> Carbamoyl phosphate. 2 ATP + L-Glutamine + HCO3- + H2O <=> 2 ADP + Orthophosphate + L-Glutamate + Carbamoyl phosphate (R00575, EC 6.3.5.5). Catalysed by carbamoyl-phosphate synthase large subunit: carB (BF30_1020); carbamoyl-phosphate synthase small subunit: carA (BF30_1019).
Step 2: Carbamoyl phosphate <=> N-Carbamoyl-L-aspartate. Carbamoyl phosphate + L-Aspartate <=> Orthophosphate + N-Carbamoyl-L-aspartate (R01397, EC 2.1.3.2). Catalysed by aspartate carbamoyltransferase catalytic subunit: pyrB (BF30_1021).
Step 3: N-Carbamoyl-L-aspartate <=> (S)-Dihydroorotate. (S)-Dihydroorotate + H2O <=> N-Carbamoyl-L-aspartate (R01993, EC 3.5.2.3). Catalysed by dihydroorotase: pyrC (BF30_1015).
Step 4: (S)-Dihydroorotate <=> Orotate. (S)-Dihydroorotate + Quinone <=> Orotate + Hydroquinone (R01868, EC 1.3.5.2). Catalysed by dihydroorotate dehydrogenase: BF30_990.
Step 5: Orotate + 5-Phospho-alpha-D-ribose 1-diphosphate <=> Orotidine 5'-phosphate. Orotidine 5'-phosphate + Diphosphate <=> Orotate + 5-Phospho-alpha-D-ribose 1-diphosphate (R01870, EC 2.4.2.10). Catalysed by orotate phosphoribosyltransferase: pyrE (BF30_483).
Step 6: Orotidine 5'-phosphate <=> UMP. Orotidine 5'-phosphate <=> UMP + CO2 (R00965, EC 4.1.1.23). Catalysed by orotidine-5'-phosphate decarboxylase: pyrF (BF30_991).

## NAD biosynthesis, aspartate => quinolinate => NAD (module M00115, partly present)
Step 1: L-Aspartate <=> Iminoaspartate. L-Aspartate + Oxygen <=> Iminoaspartate + Hydrogen peroxide (R00481, EC 1.4.3.16). Catalysed by L-aspartate oxidase: nadB (BF30_106).
Step 2: Iminoaspartate <=> Quinolinate. Quinolinate + 2 H2O + Orthophosphate <=> Iminoaspartate + Glycerone phosphate (R04292, EC 2.5.1.72). Catalysed by quinolinate synthase: nadA (BF30_108).
Step 3: Quinolinate <=> Nicotinate D-ribonucleotide. Nicotinate D-ribonucleotide + Diphosphate + CO2 <=> Quinolinate + 5-Phospho-alpha-D-ribose 1-diphosphate (R03348, EC 2.4.2.19). Catalysed by nicotinate-nucleotide pyrophosphorylase (carboxylating): nadC (BF30_107).
Step 4: Nicotinate D-ribonucleotide <=> Deamino-NAD+. ATP + Nicotinate D-ribonucleotide <=> Diphosphate + Deamino-NAD+ (R03005, EC 2.7.7.1). Catalysed by bifunctional NMN adenylyltransferase/nudix hydrolase: BF30_546.
Step 5: Deamino-NAD+ <=> NAD+. ATP + Deamino-NAD+ + Ammonia <=> AMP + Diphosphate + NAD+ (R00189, EC 6.3.1.5). Catalysed by NAD+ synthase: BF30_1670.

## Pantothenate biosynthesis, valine/L-aspartate => pantothenate (module M00119, partly present)
Step 1: L-Valine <=> 3-Methyl-2-oxobutanoic acid. Reaction R01214 (ilvE), as in step 5 of module M00019.
Step 2: 3-Methyl-2-oxobutanoic acid <=> 2-Dehydropantoate. 5,10-Methylenetetrahydrofolate + 3-Methyl-2-oxobutanoic acid + H2O <=> Tetrahydrofolate + 2-Dehydropantoate (R01226, EC 2.1.2.11). Catalysed by 3-methyl-2-oxobutanoate hydroxymethyltransferase: panB (BF30_1591).
Step 3: 2-Dehydropantoate <=> (R)-Pantoate. (R)-Pantoate + NADP+ <=> 2-Dehydropantoate + NADPH + H+ (R02472, EC 1.1.1.169). Catalysed by 2-dehydropantoate 2-reductase: BF30_1592.
Step 4: New starting compound: L-Aspartate <=> beta-Alanine. L-Aspartate <=> beta-Alanine + CO2 (R00489, EC 4.1.1.11, 4.1.1.15). Catalysed by aspartate 1-decarboxylase: panD (BF30_1589); glutamate decarboxylase: BF30_1130.
Step 5: (R)-Pantoate + beta-Alanine <=> Pantothenate. ATP + (R)-Pantoate + beta-Alanine <=> AMP + Diphosphate + Pantothenate (R02473, EC 6.3.2.1). Catalysed by pantoate--beta-alanine ligase: panC (BF30_1590).

## Thiamine biosynthesis, plants, AIR (+ NAD+) => TMP/thiamine/TPP (module M00897, partly present)
Step 1: Glycine + NAD+ <=> ADP-5-ethyl-4-methylthiazole-2-carboxylate. Reaction R10685. No gene is listed for this step.
Step 2: ADP-5-ethyl-4-methylthiazole-2-carboxylate <=> 2-(2-Carboxy-4-methylthiazol-5-yl)ethyl phosphate. Reaction R10711. No gene is listed for this step.
Step 3: New starting compound: Aminoimidazole ribotide <=> 4-Amino-2-methyl-5-(phosphooxymethyl)pyrimidine. Aminoimidazole ribotide + S-Adenosyl-L-methionine <=> 4-Amino-2-methyl-5-(phosphooxymethyl)pyrimidine + 5'-Deoxyadenosine + L-Methionine + Formate + CO (R03472, EC 4.1.99.17). Catalysed by phosphomethylpyrimidine synthase: thiC (BF30_264).
Step 4: 4-Amino-2-methyl-5-(phosphooxymethyl)pyrimidine <=> 4-Amino-5-hydroxymethyl-2-methylpyrimidine diphosphate. ATP + 4-Amino-2-methyl-5-(phosphooxymethyl)pyrimidine <=> ADP + 4-Amino-5-hydroxymethyl-2-methylpyrimidine diphosphate (R04509, EC 2.7.4.7). Catalysed by hydroxymethylpyrimidine kinase / phosphomethylpyrimidine kinase / thiamine-phosphate diphosphorylase: thiD (BF30_260).
Step 5: 4-Amino-5-hydroxymethyl-2-methylpyrimidine diphosphate + 2-(2-Carboxy-4-methylthiazol-5-yl)ethyl phosphate <=> Thiamin monophosphate. 4-Amino-5-hydroxymethyl-2-methylpyrimidine diphosphate + 2-(2-Carboxy-4-methylthiazol-5-yl)ethyl phosphate <=> Thiamin monophosphate + Diphosphate + CO2 (R10712, EC 2.5.1.3). Catalysed by hydroxymethylpyrimidine kinase / phosphomethylpyrimidine kinase / thiamine-phosphate diphosphorylase: thiD.
Step 6: Thiamin monophosphate <=> Thiamine. Thiamin monophosphate + H2O <=> Thiamine + Orthophosphate (R02135, EC 3.1.3.100). Catalysed by ribosome biogenesis GTPase / thiamine phosphate phosphatase: rsgA (BF30_439).
Step 7: Thiamine <=> Thiamin diphosphate. ATP + Thiamine <=> AMP + Thiamin diphosphate (R00619, EC 2.7.6.2). Catalysed by thiamine pyrophosphokinase: BF30_332.

## Ornithine biosynthesis, glutamate => ornithine (module M00028, partly present)
Step 1: L-Glutamate <=> N-Acetyl-L-glutamate. Acetyl-CoA + L-Glutamate <=> CoA + N-Acetyl-L-glutamate (R00259, EC 2.3.1.1). Catalysed by glutamate N-acetyltransferase / amino-acid N-acetyltransferase: argJ (BF30_756).
Step 2: N-Acetyl-L-glutamate <=> N-Acetyl-L-glutamate 5-phosphate. ATP + N-Acetyl-L-glutamate <=> ADP + N-Acetyl-L-glutamate 5-phosphate (R02649, EC 2.7.2.8). Catalysed by acetylglutamate kinase: argB (BF30_757).
Step 3: N-Acetyl-L-glutamate 5-phosphate <=> N-Acetyl-L-glutamate 5-semialdehyde. N-Acetyl-L-glutamate 5-semialdehyde + Orthophosphate + NADP+ <=> N-Acetyl-L-glutamate 5-phosphate + NADPH + H+ (R03443, EC 1.2.1.38). Catalysed by N-acetyl-gamma-glutamyl-phosphate reductase: argC (BF30_755).
Step 4: N-Acetyl-L-glutamate 5-semialdehyde <=> N-Acetylornithine. Reaction R02283. No gene is listed for this step.
Step 5: N-Acetylornithine <=> L-Ornithine. N-Acetylornithine + L-Glutamate <=> L-Ornithine + N-Acetyl-L-glutamate (R02282, EC 2.3.1.35). Catalysed by glutamate N-acetyltransferase / amino-acid N-acetyltransferase: argJ.

## Proline metabolism (module M00972, partly present)
Step 1: L-Ornithine <=> L-Glutamate 5-semialdehyde. L-Ornithine + 2-Oxoglutarate <=> L-Glutamate 5-semialdehyde + L-Glutamate (R00667, EC 2.6.1.13). Catalysed by ornithine--oxo-acid transaminase: rocD (BF30_753).
Step 2: L-Glutamate 5-semialdehyde <=> (S)-1-Pyrroline-5-carboxylate. L-Glutamate 5-semialdehyde <=> (S)-1-Pyrroline-5-carboxylate + H2O (R03314). Non-enzymatic.
Step 3: (S)-1-Pyrroline-5-carboxylate <=> L-Proline. L-Proline + NAD+ <=> (S)-1-Pyrroline-5-carboxylate + NADH + H+ (R01248, EC 1.5.1.2). Catalysed by pyrroline-5-carboxylate reductase: proC. Alternatively: Reaction R01251 (proC), as in step 4 of module M00015.
Step 4: L-Proline <=> (S)-1-Pyrroline-5-carboxylate. Reaction R01253 (BF30_170), as in step 1 of module M00970.

## Phenylalanine biosynthesis, chorismate => phenylpyruvate => phenylalanine (module M00024, partly present)
Step 1: Chorismate <=> Prephenate (R01715, EC 5.4.99.5). Catalysed by chorismate mutase: BF30_993; chorismate mutase: aroH (BF30_668).
Step 2: Prephenate <=> Phenylpyruvate. Prephenate <=> Phenylpyruvate + H2O + CO2 (R01373, EC 4.2.1.51, 4.2.1.91). Catalysed by cyclohexadienyl dehydratase: BF30_837; prephenate dehydratase: BF30_304.
Step 3: Phenylpyruvate <=> L-Phenylalanine. L-Phenylalanine + 2-Oxoglutarate <=> Phenylpyruvate + L-Glutamate (R00694, EC 2.6.1.1, 2.6.1.9). Catalysed by aspartate aminotransferase: BF30_1103, BF30_185, BF30_618; histidinol-phosphate aminotransferase: hisC.

## Tyrosine biosynthesis, chorismate => HPP => tyrosine (module M00025, partly present)
Step 1: Chorismate <=> Prephenate. Reaction R01715 (BF30_993, aroH), as in step 1 of module M00024.
Step 2: Prephenate <=> 3-(4-Hydroxyphenyl)pyruvate. Prephenate + NAD+ <=> 3-(4-Hydroxyphenyl)pyruvate + CO2 + NADH + H+ (R01728, EC 1.3.1.12). Catalysed by prephenate dehydrogenase: BF30_989.
Step 3: 3-(4-Hydroxyphenyl)pyruvate <=> L-Tyrosine. L-Tyrosine + 2-Oxoglutarate <=> 3-(4-Hydroxyphenyl)pyruvate + L-Glutamate (R00734, EC 2.6.1.1, 2.6.1.9). Catalysed by aspartate aminotransferase: BF30_1103, BF30_185, BF30_618; histidinol-phosphate aminotransferase: hisC.

## GABA (gamma-Aminobutyrate) shunt (module M00027, partly present)
Step 1: L-Glutamate <=> 4-Aminobutanoate. L-Glutamate <=> 4-Aminobutanoate + CO2 (R00261, EC 4.1.1.15). Catalysed by glutamate decarboxylase: BF30_1130.
Step 2: 4-Aminobutanoate <=> Succinate semialdehyde. Reaction R01648 or R10178. No gene is listed for this step.
Step 3: Succinate semialdehyde <=> Succinate. Succinate semialdehyde + NAD+ + H2O <=> Succinate + NADH + H+ (R00713, EC 1.2.1.16). Catalysed by succinate-semialdehyde dehydrogenase / glutarate-semialdehyde dehydrogenase: gabD (BF30_906). Alternatively: Succinate semialdehyde + NADP+ + H2O <=> Succinate + NADPH + H+ (R00714, EC 1.2.1.16, 1.2.1.79). Catalysed by succinate-semialdehyde dehydrogenase / glutarate-semialdehyde dehydrogenase: gabD.

## C1-unit interconversion, prokaryotes (module M00140, partly present)
Step 1: Tetrahydrofolate <=> 5,10-Methylenetetrahydrofolate. 5,10-Methylenetetrahydrofolate + Glycine + H2O <=> Tetrahydrofolate + L-Serine (R00945, EC 2.1.2.1). Catalysed by glycine hydroxymethyltransferase: BF30_1688.
Step 2: 5,10-Methylenetetrahydrofolate <=> 5,10-Methenyltetrahydrofolate. 5,10-Methylenetetrahydrofolate + NADP+ <=> 5,10-Methenyltetrahydrofolate + NADPH (R01220, EC 1.5.1.5). Catalysed by methylenetetrahydrofolate dehydrogenase (NADP+) / methenyltetrahydrofolate cyclohydrolase: folD (BF30_612).
Step 3: 5,10-Methenyltetrahydrofolate <=> 10-Formyltetrahydrofolate. 5,10-Methenyltetrahydrofolate + H2O <=> 10-Formyltetrahydrofolate + H+ (R01655, EC 3.5.4.9). Catalysed by methylenetetrahydrofolate dehydrogenase (NADP+) / methenyltetrahydrofolate cyclohydrolase: folD.
Step 4: 10-Formyltetrahydrofolate <=> Tetrahydrofolate. Reaction R00943. No gene is listed for this step.

## Isoleucine biosynthesis, pyruvate => 2-oxobutanoate (module M00535, partly present)
Step 1: Pyruvate <=> (R)-2-Methylmalate. Reaction R07399. No gene is listed for this step.
Step 2: (R)-2-Methylmalate <=> 2-Methylmaleate. (R)-2-Methylmalate <=> 2-Methylmaleate + H2O (R03896, EC 4.2.1.35). Catalysed by 3-isopropylmalate/(R)-2-methylmalate dehydratase large subunit: leuC; 3-isopropylmalate/(R)-2-methylmalate dehydratase small subunit: leuD.
Step 3: 2-Methylmaleate <=> D-erythro-3-Methylmalate. 2-Methylmaleate + H2O <=> D-erythro-3-Methylmalate (R03898, EC 4.2.1.35). Catalysed by 3-isopropylmalate/(R)-2-methylmalate dehydratase large subunit: leuC; 3-isopropylmalate/(R)-2-methylmalate dehydratase small subunit: leuD.
Step 4: D-erythro-3-Methylmalate <=> 2-Oxobutanoate. 2-Oxobutanoate + CO2 + NADH + H+ <=> D-erythro-3-Methylmalate + NAD+ (R00994, EC 1.1.1.85). Catalysed by 3-isopropylmalate dehydrogenase: leuB.

## Thiamine salvage pathway, HMP/HET => TMP (module M00899, partly present)
Step 1: 5-(2-Hydroxyethyl)-4-methylthiazole <=> 4-Methyl-5-(2-phosphooxyethyl)thiazole. Reaction R04448. No gene is listed for this step.
Step 2: New starting compound: 4-Amino-5-hydroxymethyl-2-methylpyrimidine <=> 4-Amino-2-methyl-5-(phosphooxymethyl)pyrimidine. ATP + 4-Amino-5-hydroxymethyl-2-methylpyrimidine <=> ADP + 4-Amino-2-methyl-5-(phosphooxymethyl)pyrimidine (R03471, EC 2.7.1.49). Catalysed by hydroxymethylpyrimidine kinase / phosphomethylpyrimidine kinase / thiamine-phosphate diphosphorylase: thiD.
Step 3: 4-Amino-2-methyl-5-(phosphooxymethyl)pyrimidine <=> 4-Amino-5-hydroxymethyl-2-methylpyrimidine diphosphate. Reaction R04509 (thiD), as in step 4 of module M00897.
Step 4: 4-Amino-5-hydroxymethyl-2-methylpyrimidine diphosphate + 4-Methyl-5-(2-phosphooxyethyl)thiazole <=> Thiamin monophosphate. 4-Amino-5-hydroxymethyl-2-methylpyrimidine diphosphate + 4-Methyl-5-(2-phosphooxyethyl)thiazole <=> Diphosphate + Thiamin monophosphate (R03223, EC 2.5.1.3). Catalysed by hydroxymethylpyrimidine kinase / phosphomethylpyrimidine kinase / thiamine-phosphate diphosphorylase: thiD.

## C10-C20 isoprenoid biosynthesis, bacteria (module M00364, partly present)
Step 1: Dimethylallyl diphosphate + Isopentenyl diphosphate <=> Geranyl diphosphate. Dimethylallyl diphosphate + Isopentenyl diphosphate <=> Diphosphate + Geranyl diphosphate (R01658, EC 2.5.1.1). Catalysed by farnesyl diphosphate synthase: BF30_1452.
Step 2: Geranyl diphosphate + Isopentenyl diphosphate <=> trans,trans-Farnesyl diphosphate. Geranyl diphosphate + Isopentenyl diphosphate <=> Diphosphate + trans,trans-Farnesyl diphosphate (R02003, EC 2.5.1.10). Catalysed by farnesyl diphosphate synthase: BF30_1452.
Step 3: trans,trans-Farnesyl diphosphate + Isopentenyl diphosphate <=> Geranylgeranyl diphosphate. Reaction R02061. No gene is listed for this step.

## Guanine ribonucleotide degradation, GMP => Urate (module M00959, partly present)
Step 1: GMP <=> Guanosine. Reaction R01227. No gene is listed for this step.
Step 2: Guanosine <=> Guanine. Guanosine + Orthophosphate <=> Guanine + alpha-D-Ribose 1-phosphate (R02147, EC 2.4.2.1). Catalysed by purine-nucleoside phosphorylase: deoD (BF30_325); purine-nucleoside/S-methyl-5'-thioadenosine phosphorylase / adenosine deaminase: BF30_203.
Step 3: Guanine <=> Xanthine. Guanine + H2O <=> Xanthine + Ammonia (R01676, EC 3.5.4.3). Catalysed by guanine deaminase: guaD (BF30_1540).
Step 4: Xanthine <=> Urate. Reaction R02103 or R02107. No gene is listed for this step.

## Further reactions
3-Oxo-OPC8-CoA <=> OPC6-CoA. OPC6-CoA + Acetyl-CoA <=> CoA + 3-Oxo-OPC8-CoA (R07891, EC 2.3.1.16). Catalysed by acetyl-CoA acyltransferase: BF30_1483.
3-Oxo-OPC6-CoA <=> OPC4-CoA. OPC4-CoA + Acetyl-CoA <=> CoA + 3-Oxo-OPC6-CoA (R07895, EC 2.3.1.16). Catalysed by acetyl-CoA acyltransferase: BF30_1483.
3-Oxo-OPC4-CoA <=> (+)-7-Isojasmonic acid CoA. (+)-7-Isojasmonic acid CoA + Acetyl-CoA <=> CoA + 3-Oxo-OPC4-CoA (R07899, EC 2.3.1.16). Catalysed by acetyl-CoA acyltransferase: BF30_1483.
2-Oxoglutarate <=> L-Glutamate. L-Glutamate + NADP+ + H2O <=> 2-Oxoglutarate + Ammonia + NADPH + H+ (R00248, EC 1.4.1.4). Catalysed by glutamate dehydrogenase (NADP+): gdh (BF30_1349).
D-Erythrose 4-phosphate + Glycerone phosphate <=> Sedoheptulose 1,7-bisphosphate. Sedoheptulose 1,7-bisphosphate <=> Glycerone phosphate + D-Erythrose 4-phosphate (R01829, EC 4.1.2.13). Catalysed by fructose-bisphosphate aldolase, class II: fba.
